One subsystem of Path2Models BMID000000141628, a genome-scale metabolic model of Corynebacterium diphtheriae (strain HC01): 1 reaction and 4 genes.
The model assigns no subsystems; reactions are grouped by the KEGG pathway of their KEGG reaction, so a group may be only a fragment of its pathway. Arrows are two-way because the pipeline did not curate directions.

1. (1S,2R)-1-C-(indol-3-yl)glycerol 3-phosphate D-glyceraldehyde-3-phosphate-lyase, EC 4.1.2.8, 4.2.1.20
   indole + D-glyceraldehyde 3-phosphate <-> (1S,2R)-1-C-(indol-3-yl)glycerol 3-phosphate(2-)  (intracellular)
   Genes: CDHC01_2240 or MetaCyc_GHQ6_2293_MONOMER or MetaCyc_GHQ6_2301_MONOMER or MetaCyc_GHQ6_2302_MONOMER
   KEGG R02340

Subsystem: Benzoxazinoid biosynthesis